metaCycRxns (SysBioChalmers/RAVEN): starch degradation I
Organism: an organism or community that the file does not name
3 reactions.

1. alpha-D-Glucoside glucohydrolase, EC 3.2.1.20
   Maltose + H2O => 2 D-Glucose

2. RXN-15908
   starch => Linear-Malto-Oligosaccharides

3. RXN-15909, EC 3.2.1.2
   Linear-Malto-Oligosaccharides + H2O => Maltose